One subsystem of pfal_GII (Chenmengpin/computational-biology), a genome-scale metabolic model of Plasmodium falciparum 3D7: 15 reactions and 19 genes.

reaction | equation | compartment | EC | gene rule | PMID
stearoyl-CoA desaturase (n-C18:0CoA -> n-C18:1CoA) | H+ + Nicotinamideadeninedinucleotidephosphate-reduced + O2 + Stearoyl-CoA(n-C18:0CoA) => 2 H2O + Nicotinamideadeninedinucleotidephosphate + Octadecenoyl-CoA(n-C18:1CoA) | cytosol | 1.14.19.1 | SCD and PF3D7_1367500 and PF3D7_1232300 | -
fatty-acid--CoA ligase (tetradecanoate) | ATP + CoenzymeA + tetradecanoate(n-C14:0) => AMP + Diphosphate + Tetradecanoyl-CoA(n-C14:0CoA) | cytosol | - | (ACS4) or (ACS5) or (PF3D7_1477900) or (ACS1a) or (ACS9) or (ACS8) or (ACS2) or (ACS6) or (ACS10) or (ACS12) or (ACS11) or (ACS3) or (ACS7) or (PF3D7_0605900) | -
fatty-acyl-CoA synthase (n-C16:0CoA) | 3 H+ + Malonyl-CoA + 2 Nicotinamideadeninedinucleotidephosphate-reduced + Tetradecanoyl-CoA(n-C14:0CoA) => CO2 + CoenzymeA + H2O + 2 Nicotinamideadeninedinucleotidephosphate + Palmitoyl-CoA(n-C16:0CoA) | cytosol | 2.3.1.86 | ELO3 or PF3D7_0605900 or PF3D7_0109300 | -
C160 fatty acid activation | ATP + CoenzymeA + Hexadecanoate(n-C16:0) => AMP + Palmitoyl-CoA(n-C16:0CoA) + Diphosphate | cytosol | - | (ACS4) or (ACS5) or (PF3D7_1477900) or (ACS1a) or (ACS9) or (ACS8) or (ACS2) or (ACS6) or (ACS10) or (ACS12) or (ACS11) or (ACS3) or (ACS7) or (PF3D7_0605900) | -
fatty-acyl-CoA synthase (n-C18:0CoA) | 3 H+ + Malonyl-CoA + 2 Nicotinamideadeninedinucleotidephosphate-reduced + Palmitoyl-CoA(n-C16:0CoA) => CO2 + CoenzymeA + H2O + 2 Nicotinamideadeninedinucleotidephosphate + Stearoyl-CoA(n-C18:0CoA) | cytosol | 2.3.1.86 | ELO3 or PF3D7_0605900 or PF3D7_0109300 | -
C180 fatty acid activation | ATP + CoenzymeA + octadecanoate(n-C18:0) => AMP + Diphosphate + Stearoyl-CoA(n-C18:0CoA) | cytosol | - | (ACS4) or (ACS5) or (PF3D7_1477900) or (ACS1a) or (ACS9) or (ACS8) or (ACS2) or (ACS6) or (ACS10) or (ACS12) or (ACS11) or (ACS3) or (ACS7) or (PF3D7_0605900) | -
C181 fatty acid activation | ATP + CoenzymeA + octadecenoate(n-C18:1) => AMP + Octadecenoyl-CoA(n-C18:1CoA) + Diphosphate | cytosol | - | (ACS4) or (ACS5) or (PF3D7_1477900) or (ACS1a) or (ACS9) or (ACS8) or (ACS2) or (ACS6) or (ACS10) or (ACS12) or (ACS11) or (ACS3) or (ACS7) or (PF3D7_0605900) | -
fatty-acid--CoA ligase | ATP + CoenzymeA + linoleicacid(allcisC18:2)n-6 => AMP + linoleiccoenzymeA + Diphosphate | cytosol | - | (ACS4) or (ACS5) or (PF3D7_1477900) or (ACS1a) or (ACS9) or (ACS8) or (ACS2) or (ACS6) or (ACS10) or (ACS12) or (ACS11) or (ACS3) or (ACS7) or (PF3D7_0605900) | -
arachidonic acid activation | arachidonicacid + ATP + CoenzymeA => AMP + C20:4-CoA + Diphosphate | cytosol | - | (ACS4) or (ACS5) or (PF3D7_1477900) or (ACS1a) or (ACS9) or (ACS8) or (ACS2) or (ACS6) or (ACS10) or (ACS12) or (ACS11) or (ACS3) or (ACS7) or (PF3D7_0605900) | -
Long-chain-fatty-acid-CoA ligase | octanoate n C80 + ATP + CoenzymeA => Octanoyl CoA n C80CoA + AMP + Diphosphate | cytosol | - | (ACS4) or (ACS5) or (PF3D7_1477900) or (ACS1a) or (ACS9) or (ACS8) or (ACS2) or (ACS6) or (ACS10) or (ACS12) or (ACS11) or (ACS3) or (ACS7) or (PF3D7_0605900) | -
Long-chain-fatty-acid-CoA ligase | Decanoate n C100 + ATP + CoenzymeA => Decanoyl CoA n C100CoA + AMP + Diphosphate | cytosol | - | (ACS4) or (ACS5) or (PF3D7_1477900) or (ACS1a) or (ACS9) or (ACS8) or (ACS2) or (ACS6) or (ACS10) or (ACS12) or (ACS11) or (ACS3) or (ACS7) or (PF3D7_0605900) | -
Long-chain-fatty-acid-CoA ligase | Dodecanoate n C120 + ATP + CoenzymeA => Dodecanoyl CoA n C120CoA + AMP + Diphosphate | cytosol | - | (ACS4) or (ACS5) or (PF3D7_1477900) or (ACS1a) or (ACS9) or (ACS8) or (ACS2) or (ACS6) or (ACS10) or (ACS12) or (ACS11) or (ACS3) or (ACS7) or (PF3D7_0605900) | -
Long-chain-fatty-acid-CoA ligase | tetradecenoate n C141 + ATP + CoenzymeA => Tetradecenoyl CoA n C141CoA + AMP + Diphosphate | cytosol | - | (ACS4) or (ACS5) or (PF3D7_1477900) or (ACS1a) or (ACS9) or (ACS8) or (ACS2) or (ACS6) or (ACS10) or (ACS12) or (ACS11) or (ACS3) or (ACS7) or (PF3D7_0605900) | -
Long-chain-fatty-acid-CoA ligase | Hexadecenoate n C161 + ATP + CoenzymeA => Hexadecenoyl CoA n C161CoA + AMP + Diphosphate | cytosol | - | (ACS4) or (ACS5) or (PF3D7_1477900) or (ACS1a) or (ACS9) or (ACS8) or (ACS2) or (ACS6) or (ACS10) or (ACS12) or (ACS11) or (ACS3) or (ACS7) or (PF3D7_0605900) | -
lignoceric acid activation | LignocericacidortetracosanoicacidC24:0 + ATP + CoenzymeA => C24:4-CoA9Z,12Z,15Z,18Z-tetracosatetraenoyl-CoA + AMP + Diphosphate | cytosol | - | (ACS4) or (ACS5) or (PF3D7_1477900) or (ACS1a) or (ACS9) or (ACS8) or (ACS2) or (ACS6) or (ACS10) or (ACS12) or (ACS11) or (ACS3) or (ACS7) or (PF3D7_0605900) | -

Subsystem: Fatty acids elongation